Pentose phosphate pathway in Streptococcus sp. HSISM1
Subsystem of 1316408.3 (emmamglass/Bacterial_Pathogens_GENRE_Database), a genome-scale metabolic model of Streptococcus sp. HSISM1. It holds 16 reactions and 22 genes.
The model file names no subsystems; reactions are grouped by the subsystem or pathway that their identifiers have in BiGG, VMH, KEGG or MetaCyc, so a group may be only a fragment of its pathway.
Identifiers like salx:SALLE_v1c03860 are KEGG genes, often of other species, which seem to stand in for this genome's matching genes.

reaction | equation | compartment | EC | gene rule | PMID
Phosphoglucomutase | Ribose 1-phosphate <=> alpha-D-Ribose 5-phosphate | cytosol | 5.4.2.2, 5.4.2.7 | salx:SALLE_v1c03860 or scp:HMPREF0833_10457 or scf:Spaf_0939 or ssah:HSISS4_01102 | -
Transketolase | D-Xylulose5-phosphate + alpha-D-Ribose 5-phosphate <=> Sedoheptulose7-phosphate + Glyceraldehyde3-phosphate | cytosol | 2.2.1.1 | apv:Apar_0129 | -
D-Fructose 6-phosphate:D-glyceraldehyde-3-phosphate glycolaldehyde transferase | D-Xylulose5-phosphate + D-Erythrose4-phosphate <=> Glyceraldehyde3-phosphate + 6-O-phosphonato-beta-D-fructofuranose | cytosol | 2.2.1.1 | apv:Apar_0129 | -
2-Deoxy-D-Ribose-5-Phosphate Acetaldehyde-Lyase (D-Glyceraldehyde-3-Phosphate-Forming) | deoxyribose-5-phosphate <=> Acetaldehyde + Glyceraldehyde3-phosphate | cytosol | 4.1.2.4 | scf:Spaf_1221 | -
D-Arabino-Hex-3-Ulose-6-Phosphate Isomerase | D-arabino-6-Phospho-hex-3-ulose <=> 6-O-phosphonato-beta-D-fructofuranose | cytosol | 5.3.1.27 | erb:A4V01_19470 | -
ATP:(R)-glycerate 2-phosphotransferase | Glycerate + ATP <=> ADP + H+ + 2-Phospho-D-glycerate | cytosol | 2.7.1.-, 2.7.1.165, 2.7.1.31 | caer:CSV91_07250 or scf:Spaf_1417 | -
6-phosphoglucose dehydrogenase | NADP + beta-D-Glucose 6-phosphate <=> NADPH + H+ + 6-phospho-D-glucono-1-5-lactone | cytosol | 1.1.1.49 | scf:Spaf_1471 | -
6-Phosphogluconolactonase | 6-phospho-D-glucono-1-5-lactone + H2O <=> 6-Phospho-D-gluconate + H+ | cytosol | 3.1.1.31 | scf:Spaf_1413 or scc:Spico_0154 | -
Phosphogluconate Dehydrogenase (Decarboxylating) | NADP + 6-Phospho-D-gluconate <=> NADPH + CO2 + D-Ribulose5-phosphate | cytosol | 1.1.1.351, 1.1.1.44 | scp:HMPREF0833_11058 or snu:SPNA45_01674 | -
5-phosphoribose isomerase | ribose-5-phosphate <=> D-Ribulose5-phosphate | cytosol | 5.3.1.6 | scf:Spaf_0937 | -
Erythrose-4-Phosphate Epimerase | D-Ribulose5-phosphate <=> D-Xylulose5-phosphate | cytosol | 5.1.3.1 | scp:HMPREF0833_11274 | -
D-Xylulose 5-Phosphate D-Glyceraldehyde-3-Phosphate-Lyase (Adding Phosphate; Acetyl-Phosphate-Forming) | Phosphate + D-Xylulose5-phosphate => H2O + Glyceraldehyde3-phosphate + Acetylphosphate | cytosol | 4.1.2.22, 4.1.2.9 | scp:HMPREF0833_11145 | -
2-Deoxy-D-ribose 1-phosphate 1,5-phosphomutase | deoxyribose-1-phosphate <=> deoxyribose-5-phosphate | cytosol | 5.4.2.7 | scf:Spaf_0939 | -
Deoxyribokinase | ADP + H+ + deoxyribose-5-phosphate <=> Thyminose + ATP | cytosol | 2.7.1.15 | svi:Svir_18020 or ecg:E2348C_0066 or mbj:KQ51_01759 | -
Ribokinase | D-Ribose + ATP <=> ADP + H+ + ribose-5-phosphate | cytosol | 2.7.1.15 | svi:Svir_18020 or ecg:E2348C_0066 or mbj:KQ51_01759 | -
5-phosphoribose pyrophosphorylase | ATP + ribose-5-phosphate <=> AMP + H+ + PRPP | cytosol | 2.7.6.1 | scp:HMPREF0833_10449 or scp:HMPREF0833_11495 | -

Genes: salx:SALLE_v1c03860, scp:HMPREF0833_10457, scf:Spaf_0939, ssah:HSISS4_01102, scf:Spaf_0937, apv:Apar_0129, caer:CSV91_07250, scf:Spaf_1417, scf:Spaf_1413, scc:Spico_0154, scp:HMPREF0833_10449, scp:HMPREF0833_11495, scp:HMPREF0833_11058, snu:SPNA45_01674, scp:HMPREF0833_11274, scf:Spaf_1471, svi:Svir_18020, ecg:E2348C_0066, mbj:KQ51_01759, scp:HMPREF0833_11145, scf:Spaf_1221, erb:A4V01_19470